# Fructose and mannose metabolism - Shinella sp. XGS7
KEGG pathway shin00051
Organism: Shinella sp. XGS7 (Prokaryotes > Bacteria > Alphaproteobacteria > Shinella)
The steps and any description are KEGG's general ones. This genome's genes are matched to them by orthology.
Only part of this genome's gene assignments is listed here.
Class: Metabolism > Carbohydrate metabolism

## Reactions
  D-Mannose 6-phosphate <=> D-Mannose 1-phosphate (R01818, EC 5.4.2.8). Catalysed by phosphomannomutase: LHJ69_16740.
  GDP-mannose => GDP-4-dehydro-6-deoxy-D-mannose. GDP-mannose <=> GDP-4-dehydro-6-deoxy-D-mannose + H2O (R00888, EC 4.2.1.47). Catalysed by GDPmannose 4,6-dehydratase: gmd (LHJ69_15670).
  D-Fructose 6-phosphate => D-Fructose 1,6-bisphosphate. ATP + D-Fructose 6-phosphate <=> ADP + D-Fructose 1,6-bisphosphate (R00756, EC 2.7.1.11). Catalysed by ATP-dependent phosphofructokinase / diphosphate-dependent phosphofructokinase: LHJ69_00730.
  D-Fructose 6-phosphate <=> D-Fructose 1,6-bisphosphate. Diphosphate + D-Fructose 6-phosphate <=> Orthophosphate + D-Fructose 1,6-bisphosphate (R00764, EC 2.7.1.90). Catalysed by ATP-dependent phosphofructokinase / diphosphate-dependent phosphofructokinase: LHJ69_00730.
  D-Fructose 1,6-bisphosphate <=> D-Glyceraldehyde 3-phosphate. D-Fructose 1,6-bisphosphate <=> Glycerone phosphate + D-Glyceraldehyde 3-phosphate (R01068, EC 4.1.2.13). Catalysed by fructose-bisphosphate aldolase, class II: fba (LHJ69_08190).
  D-Glyceraldehyde 3-phosphate <=> Glycerone phosphate (R01015, EC 5.3.1.1). Catalysed by triosephosphate isomerase (TIM): tpiA (LHJ69_17375).
  D-Fructose 1-phosphate <=> Glycerone phosphate + D-Glyceraldehyde (R02568, EC 4.1.2.13). Catalysed by fructose-bisphosphate aldolase, class II: fba.

## Modules complete in this genome
  GDP-Man biosynthesis, Fru-6P => GDP-Man (M01000)
